A KEGG organism pathway
Organism: Acinetobacter sp. TTH0-4 (Prokaryotes > Bacteria > other Gammaproteobacteria > Acinetobacter)
The steps and any description are KEGG's general ones. This genome's genes are matched to them by orthology.
Only part of this genome's gene assignments is listed here.

[Reactions]
- Succinate semialdehyde => Succinate. Succinate semialdehyde + NAD+ + H2O <=> Succinate + NADH + H+ (R00713, EC 1.2.1.16). Catalysed by succinate-semialdehyde dehydrogenase / glutarate-semialdehyde dehydrogenase: gabD (AMQ28_12770).
- Succinate semialdehyde => Succinate. Succinate semialdehyde + NADP+ + H2O <=> Succinate + NADPH + H+ (R00714, EC 1.2.1.16, 1.2.1.79). Catalysed by succinate-semialdehyde dehydrogenase / glutarate-semialdehyde dehydrogenase: gabD.
- L-Glutamate <=> Ammonia + 2-Oxoglutarate. L-Glutamate + NADP+ + H2O <=> 2-Oxoglutarate + Ammonia + NADPH + H+ (R00248, EC 1.4.1.13, 1.4.1.4). Catalysed by glutamate dehydrogenase (NADP+): AMQ28_12425; glutamate synthase (NADPH) large chain: gltB (AMQ28_09760); glutamate synthase (NADPH) small chain: AMQ28_09765.
- L-Glutamine + 2-Oxoglutarate => L-Glutamate. 2 L-Glutamate + NADP+ <=> L-Glutamine + 2-Oxoglutarate + NADPH + H+ (R00114, EC 1.4.1.13). Catalysed by glutamate synthase (NADPH) large chain: gltB; glutamate synthase (NADPH) small chain: AMQ28_09765.
- L-Glutamate => L-Glutamine. ATP + L-Glutamate + Ammonia <=> ADP + Orthophosphate + L-Glutamine (R00253, EC 6.3.1.2). Catalysed by glutamine synthetase: glnA (AMQ28_12765).
- L-Glutamine => Ammonia + L-Glutamate. L-Glutamine + H2O <=> L-Glutamate + Ammonia (R00256, EC 3.5.1.38, 6.3.5.5). Catalysed by carbamoyl-phosphate synthase large subunit: carB (AMQ28_03745); carbamoyl-phosphate synthase small subunit: AMQ28_03740; glutamin-(asparagin-)ase: AMQ28_09070.
- L-Glutamine => Carbamoyl phosphate. 2 ATP + L-Glutamine + HCO3- + H2O <=> 2 ADP + Orthophosphate + L-Glutamate + Carbamoyl phosphate (R00575, EC 6.3.5.5). Catalysed by carbamoyl-phosphate synthase large subunit: carB; carbamoyl-phosphate synthase small subunit: AMQ28_03740.
- L-Glutamine => D-Glucosamine 6-phosphate. L-Glutamine + D-Fructose 6-phosphate <=> L-Glutamate + D-Glucosamine 6-phosphate (R00768, EC 2.6.1.16). Catalysed by glutamine---fructose-6-phosphate transaminase (isomerizing): AMQ28_07670.
- L-Glutamine => 5-Phosphoribosylamine. 5-Phosphoribosylamine + Diphosphate + L-Glutamate <=> L-Glutamine + 5-Phospho-alpha-D-ribose 1-diphosphate + H2O (R01072, EC 2.4.2.14). Catalysed by amidophosphoribosyltransferase: AMQ28_02210.
- L-Alanine <=> Pyruvate. L-Alanine + 2-Oxoglutarate <=> Pyruvate + L-Glutamate (R00258, EC 2.6.1.2). Catalysed by alanine-synthesizing transaminase: AMQ28_13330.
- L-Aspartate <=> Oxaloacetate. L-Aspartate + 2-Oxoglutarate <=> Oxaloacetate + L-Glutamate (R00355, EC 2.6.1.1). Catalysed by aspartate aminotransferase: AMQ28_12850.
- L-Aspartate => Oxaloacetate. L-Aspartate + H2O + Oxygen <=> Oxaloacetate + Ammonia + Hydrogen peroxide (R00357, EC 1.4.3.16). Catalysed by L-aspartate oxidase: AMQ28_02965.
- L-Asparagine => L-Aspartate. L-Asparagine + H2O <=> L-Aspartate + Ammonia (R00485, EC 3.5.1.1, 3.5.1.38). Catalysed by L-asparaginase: AMQ28_06045; glutamin-(asparagin-)ase: AMQ28_09070.
- L-Aspartate => Fumarate. L-Aspartate <=> Fumarate + Ammonia (R00490, EC 4.3.1.1). Catalysed by aspartate ammonia-lyase: aspA (AMQ28_02615).
- L-Aspartate => N6-(1,2-Dicarboxyethyl)-AMP. GTP + IMP + L-Aspartate <=> GDP + Orthophosphate + N6-(1,2-Dicarboxyethyl)-AMP (R01135, EC 6.3.4.4). Catalysed by adenylosuccinate synthase: AMQ28_02385.
- N6-(1,2-Dicarboxyethyl)-AMP => Fumarate. N6-(1,2-Dicarboxyethyl)-AMP <=> Fumarate + AMP (R01083, EC 4.3.2.2). Catalysed by adenylosuccinate lyase: AMQ28_02755.
- L-Aspartate => N-Carbamoyl-L-aspartate. Carbamoyl phosphate + L-Aspartate <=> Orthophosphate + N-Carbamoyl-L-aspartate (R01397, EC 2.1.3.2). Catalysed by aspartate carbamoyltransferase catalytic subunit: AMQ28_02330.
- L-Aspartate => N-(L-Arginino)succinate. ATP + L-Citrulline + L-Aspartate <=> AMP + Diphosphate + N-(L-Arginino)succinate (R01954, EC 6.3.4.5). Catalysed by argininosuccinate synthase: AMQ28_12650.
- N-(L-Arginino)succinate => Fumarate. N-(L-Arginino)succinate <=> Fumarate + L-Arginine (R01086, EC 4.3.2.1). Catalysed by argininosuccinate lyase: AMQ28_09295.

This pathway is Alanine, aspartate and glutamate metabolism - Acinetobacter sp. TTH0-4.
KEGG pathway att00250
Class: Metabolism > Amino acid metabolism
